A KEGG organism pathway
Organism: Rahnella aceris ZF458 (Prokaryotes > Bacteria > Enterobacteria > Rahnella)
Projected from a reference pathway through KEGG orthologs, so not all of it need apply to this organism.

## Reactions
  1D-myo-Inositol 3-phosphate => myo-Inositol. 1D-myo-Inositol 3-phosphate + H2O <=> myo-Inositol + Orthophosphate (R01187, EC 3.1.3.25). Catalysed by myo-inositol-1(or 4)-monophosphatase: JHW33_14535, suhB (JHW33_21875).
  Inositol 1-phosphate => myo-Inositol. Inositol 1-phosphate + H2O <=> myo-Inositol + Orthophosphate (R01185, EC 3.1.3.25). Catalysed by myo-inositol-1(or 4)-monophosphatase: JHW33_14535, suhB.
  Glycerone phosphate => D-Glyceraldehyde 3-phosphate. D-Glyceraldehyde 3-phosphate <=> Glycerone phosphate (R01015, EC 5.3.1.1). Catalysed by triosephosphate isomerase (TIM): tpiA (JHW33_16020).
  myo-Inositol 4-phosphate => myo-Inositol. myo-Inositol 4-phosphate + H2O <=> myo-Inositol + Orthophosphate (R01186, EC 3.1.3.25). Catalysed by myo-inositol-1(or 4)-monophosphatase: JHW33_14535, suhB.

Name of this pathway: Inositol phosphate metabolism - Rahnella aceris ZF458
KEGG pathway race00562
Class: Metabolism > Carbohydrate metabolism
